Transport in [Ruminococcus] sp. 2789STDY5608794 & sp. 2789STDY5834890 / Firmicutes bacterium CAG:56 (metagenomic species pangenome msp_0164)
Subsystem of Gut microbiome atlas model msp_0164, a genome-scale metabolic model of [Ruminococcus] sp. 2789STDY5608794 & sp. 2789STDY5834890 / Firmicutes bacterium CAG:56 (metagenomic species pangenome msp_0164). It holds 169 reactions.
The model file names no subsystems; reactions are grouped by the subsystem or pathway that their identifiers have in BiGG, VMH, KEGG or MetaCyc, so a group may be only a fragment of its pathway.

- 2 Cytochrome c2+ [cytosol] + 2 H+ [extracellular] + H2O2 [extracellular] → 2 Cytochrome c3+ [cytosol] + 2 H2O [extracellular]. cytochrome-c peroxidase (EC 1.11.1.5), no gene assigned.
- Cl- [boundary] ⇌ Cl- [cytosol]. t_Cl, no gene assigned.
- Sulfate [boundary] ⇌ Sulfate [cytosol]. t_Sulfate, no gene assigned.
- Cu2+ [boundary] ⇌ Cu2+ [cytosol]. t_Cu2+, no gene assigned.
- Mg [boundary] ⇌ Mg [cytosol]. t_Mg, no gene assigned.
- Ca2+ [boundary] ⇌ Ca2+ [cytosol]. t_Ca2+, no gene assigned.
- NH3 [boundary] ⇌ NH3 [cytosol]. t_NH3, no gene assigned.
- H2O [boundary] ⇌ H2O [cytosol]. t_H2O, no gene assigned.
- Biomass [boundary] ⇌ Biomass [cytosol]. t_Biomass, no gene assigned.
- Butyrate [boundary] ⇌ Butyrate [cytosol]. t_Butyrate, no gene assigned.
- D-Lactate [boundary] ⇌ D-Lactate [cytosol]. t_D-Lactate, no gene assigned.
- Ethanol [boundary] ⇌ Ethanol [cytosol]. t_Ethanol, no gene assigned.
- Formate [boundary] ⇌ Formate [cytosol]. t_Formate, no gene assigned.
- H2 [boundary] ⇌ H2 [cytosol]. t_H2, no gene assigned.
- L-Lactate [boundary] ⇌ L-Lactate [cytosol]. t_L-Lactate, no gene assigned.
- Nitrite [boundary] ⇌ Nitrite [cytosol]. t_Nitrite, no gene assigned.
- Phosphate [boundary] ⇌ Phosphate [cytosol]. t_Phosphate, no gene assigned.
- Propionate [boundary] ⇌ Propionate [cytosol]. t_Propionate, no gene assigned.
- O2 [boundary] ⇌ O2 [cytosol]. t_O2, no gene assigned.
- D-Glucose [boundary] ⇌ D-Glucose [cytosol]. t_D-Glucose, no gene assigned.
- CO2 [boundary] ⇌ CO2 [cytosol]. t_CO2, no gene assigned.
- Acetate [boundary] ⇌ Acetate [cytosol]. t_Acetate, no gene assigned.
- Succinate [boundary] ⇌ Succinate [cytosol]. t_Succinate, no gene assigned.
- (S,S)-2,3-Butanediol [boundary] ⇌ (S,S)-2,3-Butanediol [cytosol]. t_(S,S)-2,3-Butanediol, no gene assigned.
- H2S [boundary] ⇌ H2S [cytosol]. t_H2S, no gene assigned.
- Fe2+ [boundary] ⇌ Fe2+ [cytosol]. t_Fe2, no gene assigned.
- fe3 [boundary] ⇌ fe3 [cytosol]. t_fe3, no gene assigned.
- Acetaldehyde [boundary] ⇌ Acetaldehyde [cytosol]. t_Acetaldehyde, no gene assigned.
- Adenosine [boundary] ⇌ Adenosine [cytosol]. t_Adenosine, no gene assigned.
- AMP [boundary] ⇌ AMP [cytosol]. t_AMP, no gene assigned.
- Amylotriose [boundary] ⇌ Amylotriose [cytosol]. t_Amylotriose, no gene assigned.
- BIOT [boundary] ⇌ BIOT [cytosol]. t_BIOT, no gene assigned.
- Choline [boundary] ⇌ Choline [cytosol]. t_Choline, no gene assigned.
- Cytidine [boundary] ⇌ Cytidine [cytosol]. t_Cytidine, no gene assigned.
- Cytosine [boundary] ⇌ Cytosine [cytosol]. t_Cytosine, no gene assigned.
- D-Alanine [boundary] ⇌ D-Alanine [cytosol]. t_DAlanine, no gene assigned.
- Deoxyadenosine [boundary] ⇌ Deoxyadenosine [cytosol]. t_Deoxyadenosine, no gene assigned.
- Deoxycytidine [boundary] ⇌ Deoxycytidine [cytosol]. t_Deoxycytidine, no gene assigned.
- Deoxyguanosine [boundary] ⇌ Deoxyguanosine [cytosol]. t_Deoxyguanosine, no gene assigned.
- Deoxyinosine [boundary] ⇌ Deoxyinosine [cytosol]. t_Deoxyinosine, no gene assigned.
- Deoxyuridine [boundary] ⇌ Deoxyuridine [cytosol]. t_Deoxyuridine, no gene assigned.
- D-Ribose [boundary] ⇌ D-Ribose [cytosol]. t_DRibose, no gene assigned.
- D-Serine [boundary] ⇌ D-Serine [cytosol]. t_DSerine, no gene assigned.
- GLUM [boundary] ⇌ GLUM [cytosol]. t_GLUM, no gene assigned.
- Glycerol [boundary] ⇌ Glycerol [cytosol]. t_Glycerol, no gene assigned.
- GSH [boundary] ⇌ GSH [cytosol]. t_GSH, no gene assigned.
- Guanine [boundary] ⇌ Guanine [cytosol]. t_Guanine, no gene assigned.
- H2S2O3 [boundary] ⇌ H2S2O3 [cytosol]. t_H2S2O3, no gene assigned.
- Heme [boundary] ⇌ Heme [cytosol]. t_Heme, no gene assigned.
- Homocysteine [boundary] ⇌ Homocysteine [cytosol]. t_Homocysteine, no gene assigned.
- HYXN [boundary] ⇌ HYXN [cytosol]. t_HYXN, no gene assigned.
- Inosine [boundary] ⇌ Inosine [cytosol]. t_Inosine, no gene assigned.
- LACT [boundary] ⇌ LACT [cytosol]. t_LACT, no gene assigned.
- L-Alanine [boundary] ⇌ L-Alanine [cytosol]. t_LAlanine, no gene assigned.
- L-Arabinose [boundary] ⇌ L-Arabinose [cytosol]. t_LArabinose, no gene assigned.
- L-Arginine [boundary] ⇌ L-Arginine [cytosol]. t_LArginine, no gene assigned.
- L-Asparagine [boundary] ⇌ L-Asparagine [cytosol]. t_LAsparagine, no gene assigned.
- L-Aspartate [boundary] ⇌ L-Aspartate [cytosol]. t_LAspartate, no gene assigned.
- L-Cysteine [boundary] ⇌ L-Cysteine [cytosol]. t_LCysteine, no gene assigned.
- L-Glutamate [boundary] ⇌ L-Glutamate [cytosol]. t_LGlutamate, no gene assigned.
- L-Glutamine [boundary] ⇌ L-Glutamine [cytosol]. t_LGlutamine, no gene assigned.
- L-Histidine [boundary] ⇌ L-Histidine [cytosol]. t_LHistidine, no gene assigned.
- L-Inositol [boundary] ⇌ L-Inositol [cytosol]. t_LInositol, no gene assigned.
- L-Isoleucine [boundary] ⇌ L-Isoleucine [cytosol]. t_LIsoleucine, no gene assigned.
- L-Leucine [boundary] ⇌ L-Leucine [cytosol]. t_LLeucine, no gene assigned.
- L-Lysine [boundary] ⇌ L-Lysine [cytosol]. t_LLysine, no gene assigned.
- L-Methionine [boundary] ⇌ L-Methionine [cytosol]. t_LMethionine, no gene assigned.
- L-Phenylalanine [boundary] ⇌ L-Phenylalanine [cytosol]. t_LPhenylalanine, no gene assigned.
- L-Threonine [boundary] ⇌ L-Threonine [cytosol]. t_LThreonine, no gene assigned.
- L-Tryptophan [boundary] ⇌ L-Tryptophan [cytosol]. t_LTryptophan, no gene assigned.
- L-Tyrosine [boundary] ⇌ L-Tyrosine [cytosol]. t_LTyrosine, no gene assigned.
- L-Valine [boundary] ⇌ L-Valine [cytosol]. t_LValine, no gene assigned.
- Maltose [boundary] ⇌ Maltose [cytosol]. t_Maltose, no gene assigned.
- Niacin [boundary] ⇌ Niacin [cytosol]. t_Niacin, no gene assigned.
- Ornithine [boundary] ⇌ Ornithine [cytosol]. t_Ornithine, no gene assigned.
- PPi [boundary] ⇌ PPi [cytosol]. t_PPi, no gene assigned.
- Pyridoxol [boundary] ⇌ Pyridoxol [cytosol]. t_Pyridoxol, no gene assigned.
- XAN [boundary] ⇌ XAN [cytosol]. t_XAN, no gene assigned.
- 1,3-Propanediol [boundary] ⇌ 1,3-Propanediol [cytosol]. t_1,3Propanediol, no gene assigned.
- 5'-Deoxyadenosine [boundary] ⇌ 5'-Deoxyadenosine [cytosol]. t_5Deoxyadenosine, no gene assigned.
- Acetoacetate [boundary] ⇌ Acetoacetate [cytosol]. t_Acetoacetate, no gene assigned.
- Calomide [boundary] ⇌ Calomide [cytosol]. t_Calomide, no gene assigned.
- Carnosine [boundary] ⇌ Carnosine [cytosol]. t_Carnosine, no gene assigned.
- Cbl [boundary] ⇌ Cbl [cytosol]. t_Cbl, no gene assigned.
- Citrate [boundary] ⇌ Citrate [cytosol]. t_Citrate, no gene assigned.
- Cys-Gly [boundary] ⇌ Cys-Gly [cytosol]. t_CysGly, no gene assigned.
- Glycine [boundary] ⇌ Glycine [cytosol]. t_Glycine, no gene assigned.
- Glycolaldehyde [boundary] ⇌ Glycolaldehyde [cytosol]. t_Glycolaldehyde, no gene assigned.
- L-Proline [boundary] ⇌ L-Proline [cytosol]. t_LProline, no gene assigned.
- Maltohexaose [boundary] ⇌ Maltohexaose [cytosol]. t_Maltohexaose, no gene assigned.
- Methanol [boundary] ⇌ Methanol [cytosol]. t_Methanol, no gene assigned.
- N-Acetyl-D-glucosamine [boundary] ⇌ N-Acetyl-D-glucosamine [cytosol]. t_NAcetylDglucosamine, no gene assigned.
- PM [boundary] ⇌ PM [cytosol]. t_PM, no gene assigned.
- Putrescine [boundary] ⇌ Putrescine [cytosol]. t_Putrescine, no gene assigned.
- Pyridoxal [boundary] ⇌ Pyridoxal [cytosol]. t_Pyridoxal, no gene assigned.
- Riboflavin [boundary] ⇌ Riboflavin [cytosol]. t_Riboflavin, no gene assigned.
- Salicin [boundary] ⇌ Salicin [cytosol]. t_Salicin, no gene assigned.
- Sorbitol [boundary] ⇌ Sorbitol [cytosol]. t_Sorbitol, no gene assigned.
- Spermidine [boundary] ⇌ Spermidine [cytosol]. t_Spermidine, no gene assigned.
- Sucrose [boundary] ⇌ Sucrose [cytosol]. t_Sucrose, no gene assigned.
- Taurine [boundary] ⇌ Taurine [cytosol]. t_Taurine, no gene assigned.
- Thiamin [boundary] ⇌ Thiamin [cytosol]. t_Thiamin, no gene assigned.
- Thymidine [boundary] ⇌ Thymidine [cytosol]. t_Thymidine, no gene assigned.
- Thyminose [boundary] ⇌ Thyminose [cytosol]. t_Thyminose, no gene assigned.
- TRHL [boundary] ⇌ TRHL [cytosol]. t_TRHL, no gene assigned.
- Uracil [boundary] ⇌ Uracil [cytosol]. t_Uracil, no gene assigned.
- Uridine [boundary] ⇌ Uridine [cytosol]. t_Uridine, no gene assigned.
- Ursin [boundary] ⇌ Ursin [cytosol]. t_Ursin, no gene assigned.
- Mn2+ [boundary] ⇌ Mn2+ [cytosol]. t_Mn2+, no gene assigned.
- Formaldehyde [boundary] ⇌ Formaldehyde [cytosol]. t_Formaldehyde, no gene assigned.
- Fumarate [boundary] ⇌ Fumarate [cytosol]. t_Fumarate, no gene assigned.
- Adenine [boundary] ⇌ Adenine [cytosol]. t_Adenine, no gene assigned.
- Nicotinamide [boundary] ⇌ Nicotinamide [cytosol]. t_Nicotinamide, no gene assigned.
- 4-Hydroxybenzoate [boundary] ⇌ 4-Hydroxybenzoate [cytosol]. t_4-Hydroxybenzoate, no gene assigned.
- Co2+ [boundary] ⇌ Co2+ [cytosol]. t_Co2+, no gene assigned.
- D-Glutamate [boundary] ⇌ D-Glutamate [cytosol]. t_D-Glutamate, no gene assigned.
- Nitrate [boundary] ⇌ Nitrate [cytosol]. t_Nitrate, no gene assigned.
- Chorismate [boundary] ⇌ Chorismate [cytosol]. t_Chorismate, no gene assigned.
- Folate [boundary] ⇌ Folate [cytosol]. t_Folate, no gene assigned.
- N-Acetyl-D-mannosamine [boundary] ⇌ N-Acetyl-D-mannosamine [cytosol]. t_N-Acetyl-D-mannosamine, no gene assigned.
- Siroheme [boundary] ⇌ Siroheme [cytosol]. t_Siroheme, no gene assigned.
- Selenate [boundary] ⇌ Selenate [cytosol]. t_Selenate, no gene assigned.
- Menaquinone 7 [boundary] ⇌ Menaquinone 7 [cytosol]. t_Menaquinone 7, no gene assigned.
- NADH [cytosol] + 5 H+ [cytosol] + Menaquinone 7 [cytosol] → NAD [cytosol] + mql7 [cytosol] + 4 H+ [extracellularC]. NADH dehydrogenase (menaquinone-7 & 4 protons) (EC 1.6.5.3), no gene assigned.
- 3 mql7 [cytosol] + 2 H+ [extracellular] + Nitrite [extracellular] → 3 Menaquinone 7 [cytosol] + NH3 [extracellular] + 2 H2O [extracellular]. Nitrite Reductase (EC 1.7.2.2), no gene assigned.
- NADH [cytosol] + 3 H+ [cytosol] + Menaquinone 7 [cytosol] → NAD [cytosol] + mql7 [cytosol] + 2 H+ [extracellularC]. NADH dehydrogenase (Menaquinone 7 & 2 protons), no gene assigned.
- 2-Demethylmenaquinone 8 [boundary] ⇌ 2-Demethylmenaquinone 8 [cytosol]. t_2-Demethylmenaquinone 8, no gene assigned.
- NADH [cytosol] + 2-Demethylmenaquinone 8 [cytosol] + H+ [extracellularC] → NAD [cytosol] + 2-Demethylmenaquinol 8 [cytosol]. NADH dehydrogenase (demethylmenaquinone-8 & 3 protons) (periplasm) (EC 1.6.5.3), no gene assigned.
- NADH [cytosol] + 3.8 H+ [cytosol] + 2-Demethylmenaquinone 8 [cytosol] → NAD [cytosol] + 2-Demethylmenaquinol 8 [cytosol] + 2.8 H+ [extracellularC]. NADH dehydrogenase (demethylmenaquinone-8 & 2.8 protons) (EC 1.6.5.3), no gene assigned.
- Menaquinone 8 [boundary] ⇌ Menaquinone 8 [cytosol]. t_Menaquinone 8, no gene assigned.
- NADH [cytosol] + 4 H+ [cytosol] + Menaquinone 8 [cytosol] → NAD [cytosol] + Menaquinol 8 [cytosol] + 3 H+ [extracellularC]. NADH dehydrogenase (menaquinone-8 & 3 protons) (periplasm) (EC 1.6.5.3), no gene assigned.
- NADH [cytosol] + 3 H+ [cytosol] + Menaquinone 8 [cytosol] → NAD [cytosol] + Menaquinol 8 [cytosol] + 2 H+ [extracellularC]. NADH dehydrogenase (menaquinone-8 & 2 protons) (EC 1.6.5.3), no gene assigned.
- Ubiquinone-8 [boundary] ⇌ Ubiquinone-8 [cytosol]. t_Ubiquinone-8, no gene assigned.
- 2-Oxobutyrate [boundary] ⇌ 2-Oxobutyrate [cytosol]. t_2-Oxobutyrate, no gene assigned.
- 3MOP [boundary] ⇌ 3MOP [cytosol]. t_3MOP, no gene assigned.
- ABEE [boundary] ⇌ ABEE [cytosol]. t_ABEE, no gene assigned.
- Neu5Ac [boundary] ⇌ Neu5Ac [cytosol]. t_Neu5Ac, no gene assigned.
- Glycerol-3-phosphate [boundary] ⇌ Glycerol-3-phosphate [cytosol]. t_Glycerol-3-phosphate, no gene assigned.
- H+ [boundary] ⇌ H+ [cytosol]. t_H+, no gene assigned.
- indol [boundary] ⇌ indol [cytosol]. t_indol, no gene assigned.
- Nicotinamide ribonucleotide [boundary] ⇌ Nicotinamide ribonucleotide [cytosol]. t_Nicotinamide ribonucleotide, no gene assigned.
- PAN [boundary] ⇌ PAN [cytosol]. t_PAN, no gene assigned.
- Pyridoxal phosphate [boundary] ⇌ Pyridoxal phosphate [cytosol]. t_Pyridoxal phosphate, no gene assigned.
- Zn2+ [boundary] ⇌ Zn2+ [cytosol]. t_Zn2+, no gene assigned.
- 1,2-Diacyl-sn-glycerol dioctadecanoyl [boundary] ⇌ 1,2-Diacyl-sn-glycerol dioctadecanoyl [cytosol]. t_1,2-Diacyl-sn-glycerol dioctadecanoyl, no gene assigned.
- meso-2,6-Diaminopimelate [boundary] ⇌ meso-2,6-Diaminopimelate [cytosol]. t_meso-2,6-Diaminopimelate, no gene assigned.
- L-Serine [boundary] ⇌ L-Serine [cytosol]. t_L-Serine, no gene assigned.
- D-Fructose [boundary] ⇌ D-Fructose [cytosol]. t_D-Fructose, no gene assigned.
- D-Mannose [boundary] ⇌ D-Mannose [cytosol]. t_D-Mannose, no gene assigned.
- beta D-Galactose [boundary] ⇌ beta D-Galactose [cytosol]. t_beta D-Galactose, no gene assigned.
- L-Fucose [boundary] ⇌ L-Fucose [cytosol]. t_L-Fucose, no gene assigned.
- Arabinan [boundary] ⇌ Arabinan [cytosol]. t_Arabinan, no gene assigned.
- Starch [boundary] ⇌ Starch [cytosol]. t_Starch, no gene assigned.
- octanoate [boundary] ⇌ octanoate [cytosol]. t_octanoate, no gene assigned.
- Melibiose [boundary] ⇌ Melibiose [cytosol]. t_Melibiose, no gene assigned.
- Linolenate [boundary] ⇌ Linolenate [cytosol]. t_Linolenate, no gene assigned.
- Amylose [boundary] ⇌ Amylose [cytosol]. t_Amylose, no gene assigned.
- Linoleate [boundary] ⇌ Linoleate [cytosol]. t_Linoleate, no gene assigned.
- Melitose [boundary] ⇌ Melitose [cytosol]. t_Raffinose_Melitose, no gene assigned.
- Isovaleric acid [boundary] ⇌ Isovaleric acid [cytosol]. t_Isovaleric_acid, no gene assigned.
- H2O2 [boundary] ⇌ H2O2 [cytosol]. t_H2O2, no gene assigned.
- NO [boundary] ⇌ NO [cytosol]. t_Nitric_oxide, no gene assigned.
- NADH [cytosol] + 4 H+ [cytosol] + Ubiquinone-8 [cytosol] → NAD [cytosol] + Ubiquinol-8 [cytosol] + 3 H+ [extracellularC]. NADH dehydrogenase (ubiquinone-8 & 3 protons) (periplasm) (EC 1.6.5.3), no gene assigned.
- QH2 [cytosol] → Q [cytosol] + 2 H+ [extracellularC]. NADH:ubiquinone oxidoreductase (EC 1.6.5.3, 1.6.99.3), no gene assigned.
- NADH [cytosol] + 5 H+ [cytosol] + Ubiquinone-8 [cytosol] → NAD [cytosol] + Ubiquinol-8 [cytosol] + 4 H+ [extracellularC]. NADH dehydrogenase (ubiquinone-8 & 4 protons) (EC 1.6.5.3), no gene assigned.
- NADH [cytosol] + 4.5 H+ [cytosol] + Ubiquinone-8 [cytosol] → NAD [cytosol] + Ubiquinol-8 [cytosol] + 3.5 H+ [extracellularC]. NADH dehydrogenase (ubiquinone-8 & 3.5 protons) (EC 1.6.5.3), no gene assigned.
- Sulfite [boundary] ⇌ Sulfite [cytosol]. t_Sulfite, no gene assigned.
- 3 methymenaquinol 7 [cytosol] + 2 H+ [extracellular] + Nitrite [extracellular] → 3 methylmenaquinone 7 [cytosol] + NH3 [extracellular] + 2 H2O [extracellular]. Nitrite Reductase (EC 1.7.2.2), no gene assigned.
- NADH [cytosol] + 5 H+ [cytosol] + methylmenaquinone 7 [cytosol] → NAD [cytosol] + methymenaquinol 7 [cytosol] + 4 H+ [extracellularC]. NADH dehydrogenase (methylmenaquinone-7 & 4 protons) (EC 1.6.5.3), no gene assigned.